Mada85 (Talon-Jost/SynCom): reductive glycine pathway of autotrophic CO2 fixation
Organism: an organism or community that the file does not name
6 reactions and 3 genes.

1. Acetate:CoA ligase (AMP-forming), EC 6.2.1.1
   ATP + CoA + Acetate -> PPi + H+ + AMP + Acetyl-CoA  (cytosol)
   Genes: gnl_DSMZ_unitig_0_quiver_consensus_2781453_2783348

2. ATP:acetate adenylyltransferase, EC 6.2.1.1
   ATP + Acetate -> PPi + Acetyl adenylate  (cytosol)
   Genes: gnl_DSMZ_unitig_0_quiver_consensus_2781453_2783348

3. acetyl adenylate:CoA acetyltransferase, EC 6.2.1.1
   CoA + Acetyl adenylate -> H+ + AMP + Acetyl-CoA  (cytosol)
   Genes: gnl_DSMZ_unitig_0_quiver_consensus_2781453_2783348

4. Formate:tetrahydrofolate ligase (ADP-forming), EC 6.3.4.3
   ATP + Formate + Tetrahydrofolate -> Phosphate + ADP + 10-Formyltetrahydrofolate  (cytosol)

5. 5,10-Methenyltetrahydrofolate 5-hydrolase(decyclizing), EC 3.5.4.9
   H2O + 5-10-Methenyltetrahydrofolate <-> H+ + 10-Formyltetrahydrofolate  (cytosol)
   Genes: gnl_DSMZ_unitig_0_quiver_consensus_2479884_2479054

6. 5,10-methylenetetrahydrofolate:NADP+ oxidoreductase, EC 1.5.1.5
   NADP + 5-10-Methylenetetrahydrofolate <-> NADPH + 5-10-Methenyltetrahydrofolate  (cytosol)
   Genes: gnl_DSMZ_unitig_0_quiver_consensus_2479890_2479057